# Cardiolipin Biosynthesis CL(a-13:0/18:2(9Z,11Z)/a-25:0/i-12:0) (SMP0043417, PW044321)

Organism: Homo sapiens
Category: Disease

## Reactions and transport
1. NADH + Dihydroxyacetone phosphate + Hydrogen Ion => NAD + Glycerol 3-phosphate; catalysed by Glycerol-3-phosphate dehydrogenase [NAD(+)], cytoplasmic (GPD1)
2. Anteisotridecanoyl-CoA + Glycerol 3-phosphate => Coenzyme A + LPA(a-13:0/0:0); catalysed by Glycerol-3-phosphate acyltransferase 1, mitochondrial (GPAM)
3. LPA(a-13:0/0:0) + (9Z,11Z)-Octadecadienoyl-CoA => Coenzyme A + PA(a-13:0/18:2(9Z,11Z)); catalysed by 1-acyl-sn-glycerol-3-phosphate acyltransferase epsilon (AGPAT5)
4. Cytidine triphosphate + PA(a-13:0/18:2(9Z,11Z)) => CDP-DG(a-13:0/18:2(9Z,11Z)) + Pyrophosphate; catalysed by Phosphatidate cytidylyltransferase 2 (CDS2); EC 2.7.7.41
5. CDP-DG(a-13:0/18:2(9Z,11Z)) + Glycerol 3-phosphate => Cytidine monophosphate + PGP(a-13:0/18:2(9Z,11Z)); catalysed by CDP-diacylglycerol--glycerol-3-phosphate 3-phosphatidyltransferase, mitochondrial (PGS1); EC 2.7.8.5
6. Water + PGP(a-13:0/18:2(9Z,11Z)) => PG(a-13:0/18:2(9Z,11Z)) + Phosphate; catalysed by Phosphatidylglycerophosphatase and protein-tyrosine phosphatase 1 (PTPMT1)
7. PG(a-13:0/18:2(9Z,11Z)) + CDP-DG(a-25:0/i-12:0) => Cytidine monophosphate + CL(a-13:0/18:2(9Z,11Z)/a-25:0/i-12:0); catalysed by Cardiolipin synthase (CRLS1)

## Linked pathways
Glycolysis via Dihydroxyacetone phosphate

## Proteins
Phosphatidate cytidylyltransferase 2 (CDS2, O95674); Cardiolipin synthase (CRLS1, Q9UJA2); CDP-diacylglycerol--glycerol-3-phosphate 3-phosphatidyltransferase, mitochondrial (PGS1, Q32NB8); Glycerol-3-phosphate acyltransferase 1, mitochondrial (GPAM, Q9HCL2); Glycerol-3-phosphate dehydrogenase [NAD(+)], cytoplasmic (GPD1, P21695); Phosphatidylglycerophosphatase and protein-tyrosine phosphatase 1 (PTPMT1, Q8WUK0); 1-acyl-sn-glycerol-3-phosphate acyltransferase epsilon (AGPAT5, Q9NUQ2)

## Metabolites
(9Z,11Z)-Octadecadienoyl-CoA; Anteisotridecanoyl-CoA; CDP-DG(a-13:0/18:2(9Z,11Z)); CDP-DG(a-25:0/i-12:0); CL(a-13:0/18:2(9Z,11Z)/a-25:0/i-12:0); Coenzyme A; Cytidine monophosphate; Cytidine triphosphate; Dihydroxyacetone phosphate; Glycerol 3-phosphate; Hydrogen Ion; LPA(a-13:0/0:0); NAD; NADH; PA(a-13:0/18:2(9Z,11Z)); PG(a-13:0/18:2(9Z,11Z)); PGP(a-13:0/18:2(9Z,11Z)); Phosphate; Pyrophosphate; Water

## Description
Cardiolipin (CL) is an important component of the inner mitochondrial membrane where it constitutes about 20% of the total lipid composition. It is essential for the optimal function of numerous enzymes that are involved in mitochondrial energy metabolism. (Wikipedia) Cardiolipin biosynthesis occurs mainly in the mitochondria, but there also exists an alternative synthesis route for CDP-diacylglycerol that takes place in the endoplasmic reticulum. This second route may supplement this pathway. All membrane-localized enzymes are coloured dark green in the image. First, dihydroxyacetone phosphate (or glycerone phosphate) from glycolysis is used by the cytosolic enzyme glycerol-3-phosphate dehydrogenase [NAD(+)] to synthesize sn-glycerol 3-phosphate. Second, the mitochondrial outer membrane enzyme glycerol-3-phosphate acyltransferase esterifies an acyl-group to the sn-1 position of sn-glycerol 3-phosphate to form 1-acyl-sn-glycerol 3-phosphate (lysophosphatidic acid or LPA). Third, the enzyme 1-acyl-sn-glycerol-3-phosphate acyltransferase converts LPA into phosphatidic acid (PA or 1,2-diacyl-sn-glycerol 3-phosphate) by esterifying an acyl-group to the sn-2 position of the glycerol backbone. PA is then transferred to the inner mitochondrial membrane to continue cardiolipin synthesis. Fourth, magnesium-dependent phosphatidate cytidylyltransferase catalyzes the conversion of PA into CDP-diacylglycerol. Fifth, CDP-diacylglycerol--glycerol-3-phosphate 3-phosphatidyltransferase synthesizes phosphatidylglycerophosphate (PGP). Sixth, phosphatidylglycerophosphatase and protein-tyrosine phosphatase dephosphorylates PGP to form phosphatidylglycerol (PG). Last, cardiolipin synthase catalyzes the synthesis of cardiolipin by transferring a phosphatidyl group from a second CDP-diacylglycerol to PG. It requires a divalent metal cation cofactor. Newly synthesized cardiolipins undergo remodeling, a process carried out by the enzyme tafazzin. A mutated tafazzin gene disrupts this post-synthetic remodeling and causes Barth syndrome (BTHS), an X-linked human disease (PMID: 16973164). BTHS patients seem to lack acyl specificity and consequently, many potential cardiolipin species can exist (PMID: 16226238).

## References
PMID 16678169, PMID 21173190, PMID 22409430, PMID 18238778, PMID 16460752, PMID 24549054, PMID 7772607, PMID 14702039, PMID 17974005